One subsystem of Arnold2014_WT_cold_Loopless (HAHerrmann/FluxSamplingCol0Fum2), a genome-scale metabolic model of Arabidopsis thaliana: 5 reactions and 55 genes.

reaction | equation | compartment | EC | gene rule | PMID
photosystem II | 4 H+, proton [chloroplast] + 2 Oxidized plastoquinone [chloroplast] + 4 Photon [chloroplast] + 2 H2O, water [chloroplast] → 4 H+, proton [lumen] + 2 Reduced plastoquinone [chloroplast] + O2, oxygen [chloroplast] | several | 1.10.3.9 | 2*(psbA and psbB and psbC and psbD and psbE and psbF and psbH and psbI and psbJ and psbK and psbL and psbM and psbN and (PSBO1 or PSBO2) and PSBP-1 and (PSBQA or PSBQ-2) and PSBR and NPQ4 and psbT and PSBTN and PSBW and PSBX and PSBY and psbZ) | -
ATPase_h | 14 H+, proton [lumen] + 3 Orthophosphate [chloroplast] + 3 ADP [chloroplast] ⇌ 11 H+, proton [chloroplast] + 3 H2O, water [chloroplast] + 3 ATP [chloroplast] | several | 3.6.3.14 | FNR1 and FNR2 | -
cytochrom b6f complex | 2 H+, proton [chloroplast] + Reduced plastoquinone [chloroplast] + 2 Oxidized plastocyanin [chloroplast] → 2 Reduced plastocyanin [chloroplast] + Oxidized plastoquinone [chloroplast] + 4 H+, proton [lumen] | several | 1.10.99.1 | 2*(petA and petB and PETC and petD and petG and petL and AT2G26500 and petN) | -
photosystem I | Reduced plastocyanin + Photon + Oxidized ferredoxin → Oxidized plastocyanin + Reduced ferredoxin | chloroplast | 1.97.1.12 | psaA and psaB and psaC and (PSAD-1 or PSAD-2) and (PSAE-1 or PSAE-2) and PSAF and PSAG and (PSAH-1 or PSAH2) and psaI and psaJ and PSAK and PSAL and PSAN and PSAO and PSI-P | -
ferredoxin-NADP reductase | H+, proton + NADP+ + 2 Reduced ferredoxin → 2 Oxidized ferredoxin + NADPH | chloroplast | 1.18.1.2 | FNR1 and FNR2 | -

Genes: 2*, psbA, psbB, psbC, psbD, psbE, psbF, psbH, psbI, psbJ, psbK, psbL, psbM, psbN, PSBO1, PSBO2, PSBP-1, PSBQA, PSBQ-2, PSBR, NPQ4, psbT, PSBTN, PSBW, PSBX, PSBY, psbZ, petA, petB, PETC, petD, petG, petL, AT2G26500, petN, psaA, psaB, psaC, PSAD-1, PSAD-2, PSAE-1, PSAE-2, PSAF, PSAG, PSAH-1, PSAH2, psaI, psaJ, PSAK, PSAL, PSAN, PSAO, PSI-P, FNR1, FNR2

Subsystem: light reactions